Transport, extracellular in Lactobacillus gasseri K7 (part 1 of 3)
Subsystem of AGORA2 Lactobacillus gasseri K7, a genome-scale metabolic model of Lactobacillus gasseri K7, version 2.01. It holds 463 reactions and 118 genes.
Reactions are grouped by the subsystem they have in other AGORA2 strains.

1. Glucuronate transport in via proton symport (in),1-hydroxy S-ibuprofen-glucuronide
   1-hydroxy S-ibuprofen-glucuronide [extracellular] + H+ [extracellular] => 1-hydroxy S-ibuprofen-glucuronide [cytoplasm] + H+ [cytoplasm]

2. beta-glucuronidase reaction product export,1-hydroxy S-ibuprofen
   1-hydroxy S-ibuprofen [cytoplasm] => 1-hydroxy S-ibuprofen [extracellular]

3. Glucuronate transport in via proton symport 1-OH-midazolam-glucuronide
   1-OH-midazolam-glucuronide [extracellular] + H+ [extracellular] => 1-OH-midazolam-glucuronide [cytoplasm] + H+ [cytoplasm]

4. beta-glucuronidase reaction product export 1-OH-midazolam
   1-OH-midazolam [cytoplasm] => 1-OH-midazolam [extracellular]

5. 2-Demethylmenaquinone 8 uptake via ABC transporter
   2-Demethylmenaquinone 8 [extracellular] + ATP [cytoplasm] + H2O [cytoplasm] => 2-Demethylmenaquinone 8 [cytoplasm] + ADP [cytoplasm] + H+ [cytoplasm] + phosphate [cytoplasm]

6. Glucuronate transport in via proton symport 2-hydroxy-atorvastatin-acyl-glucuronide
   2-hydroxy-atorvastatin-acyl-glucuronide [extracellular] + H+ [extracellular] => 2-hydroxy-atorvastatin-acyl-glucuronide [cytoplasm] + H+ [cytoplasm]

7. beta-glucuronidase reaction product export 2-hydroxy-atorvastatin-acid / ortho-hydroxy-atorvastatin acid
   2-hydroxy-atorvastatin-acid / ortho-hydroxy-atorvastatin acid [cytoplasm] => 2-hydroxy-atorvastatin-acid / ortho-hydroxy-atorvastatin acid [extracellular]

8. Glucuronate transport in via proton symport 2-hydroxy-atorvastatin-lactone-glucuronide
   2-hydroxy-atorvastatin-lactone-glucuronide [extracellular] + H+ [extracellular] => 2-hydroxy-atorvastatin-lactone-glucuronide [cytoplasm] + H+ [cytoplasm]

9. beta-glucuronidase reaction product export 2-hydroxy-atorvastatin-lactone / ortho-hydroxy-atorvastatin lactone
   2-hydroxy-atorvastatin-lactone / ortho-hydroxy-atorvastatin lactone [cytoplasm] => 2-hydroxy-atorvastatin-lactone / ortho-hydroxy-atorvastatin lactone [extracellular]

10. Glucuronate transport in via proton symport (in),2-hydroxy S-ibuprofen-glucuronide
   2-hydroxy S-ibuprofen-glucuronide [extracellular] + H+ [extracellular] => 2-hydroxy S-ibuprofen-glucuronide [cytoplasm] + H+ [cytoplasm]

11. beta-glucuronidase reaction product export,2-hydroxy-S-ibuprofen
   2-hydroxy-S-ibuprofen [cytoplasm] => 2-hydroxy-S-ibuprofen [extracellular]

12. Glucuronate transport in via proton symport 2-Hydroxy Carbamazepine Glucuronide
   2-Hydroxy Carbamazepine Glucuronide [extracellular] + H+ [extracellular] => 2-Hydroxy Carbamazepine Glucuronide [cytoplasm] + H+ [cytoplasm]

13. beta-glucuronidase reaction product export 2-Hydroxycarbamazepine
   2-Hydroxycarbamazepine [cytoplasm] => 2-Hydroxycarbamazepine [extracellular]

14. Glucuronate transport in via proton symport 2-Hydroxymetronidazole Glucuronide
   2-Hydroxymetronidazole Glucuronide [extracellular] + H+ [extracellular] => 2-Hydroxymetronidazole Glucuronide [cytoplasm] + H+ [cytoplasm]

15. beta-glucuronidase reaction product export 2-Hydroxymetronidazole
   2-Hydroxymetronidazole [cytoplasm] => 2-Hydroxymetronidazole [extracellular]

16. Glucuronate transport in via proton symport (in),3-hydroxy S-ibuprofen-glucuronide
   3-hydroxy S-ibuprofen-glucuronide [extracellular] + H+ [extracellular] => 3-hydroxy S-ibuprofen-glucuronide [cytoplasm] + H+ [cytoplasm]

17. beta-glucuronidase reaction product export,3-hydroxy S-ibuprofen
   3-hydroxy S-ibuprofen [cytoplasm] => 3-hydroxy S-ibuprofen [extracellular]

18. beta-glucuronidase reaction product export 3-methoxy-acetaminophen
   3-methoxy-acetaminophen [cytoplasm] => 3-methoxy-acetaminophen [extracellular]

19. Glucuronate transport in via proton symport 3-Hydroxy Carbamazepine Glucuronide
   3-Hydroxy Carbamazepine Glucuronide [extracellular] + H+ [extracellular] => 3-Hydroxy Carbamazepine Glucuronide [cytoplasm] + H+ [cytoplasm]

20. beta-glucuronidase reaction product export 3-Hydroxycarbamazepine
   3-Hydroxycarbamazepine [cytoplasm] => 3-Hydroxycarbamazepine [extracellular]

21. Glucuronate transport in via proton symport 3-Hydroxydesloratadine Glucuronide
   3-Hydroxydesloratadine Glucuronide [extracellular] + H+ [extracellular] => 3-Hydroxydesloratadine Glucuronide [cytoplasm] + H+ [cytoplasm]

22. beta-glucuronidase reaction product export 3-Hydroxydesloratadine
   3-Hydroxydesloratadine [cytoplasm] => 3-Hydroxydesloratadine [extracellular]

23. Glucuronate transport in via proton symport 3-Hydroxy N-Desethylamiodarone Glucuronide (3-Hydroxy_MDEA_Glc) (M15)
   3-Hydroxy N-Desethylamiodarone Glucuronide (3-Hydroxy_MDEA_Glc) (M15) [extracellular] + H+ [extracellular] => 3-Hydroxy N-Desethylamiodarone Glucuronide (3-Hydroxy_MDEA_Glc) (M15) [cytoplasm] + H+ [cytoplasm]

24. beta-glucuronidase reaction product export 3-Hydroxy N-Desethylamiodarone (3-Hydroxy_MDEA) (M8)
   3-Hydroxy N-Desethylamiodarone (3-Hydroxy_MDEA) (M8) [cytoplasm] => 3-Hydroxy N-Desethylamiodarone (3-Hydroxy_MDEA) (M8) [extracellular]

25. Glucuronate transport in via proton symport 3-Hydroxymorphinan O-Glucuronide
   3-Hydroxymorphinan O-Glucuronide [extracellular] + H+ [extracellular] => 3-Hydroxymorphinan O-Glucuronide [cytoplasm] + H+ [cytoplasm]

26. beta-glucuronidase reaction product export 3-Hydroxymorphinan
   3-Hydroxymorphinan [cytoplasm] => 3-Hydroxymorphinan [extracellular]

27. 4-aminobenzoic acid transport via proton symport
   4-Aminobenzoate [extracellular] + H+ [extracellular] => 4-Aminobenzoate [cytoplasm] + H+ [cytoplasm]

28. Glucuronate transport in via proton symport 4-Dehydroxytempol 1-O-Glucuronide
   4-Dehydroxytempol 1-O-Glucuronide [extracellular] + H+ [extracellular] => 4-Dehydroxytempol 1-O-Glucuronide [cytoplasm] + H+ [cytoplasm]

29. beta-glucuronidase reaction product export 4-Dehydroxytempol
   4-Dehydroxytempol [cytoplasm] => 4-Dehydroxytempol [extracellular]

30. Glucuronate transport in via proton symport 4-OH-midazolam-glucuronide
   4-OH-midazolam-glucuronide [extracellular] + H+ [extracellular] => 4-OH-midazolam-glucuronide [cytoplasm] + H+ [cytoplasm]

31. beta-glucuronidase reaction product export 4-OH-midazolam
   4-OH-midazolam [cytoplasm] => 4-OH-midazolam [extracellular]

32. Glucuronate transport in via proton symport 4-Hydroxydiclofenac Glucuronide
   4-Hydroxydiclofenac Glucuronide [extracellular] + H+ [extracellular] => 4-Hydroxydiclofenac Glucuronide [cytoplasm] + H+ [cytoplasm]

33. beta-glucuronidase reaction product export 4-Hydroxydiclofenac
   4-Hydroxydiclofenac [cytoplasm] => 4-Hydroxydiclofenac [extracellular]

34. Glucuronate transport in via proton symport 4-Hydroxybenzyl Ketoprofen Glucuronide
   4-Hydroxybenzyl Ketoprofen Glucuronide [extracellular] + H+ [extracellular] => 4-Hydroxybenzyl Ketoprofen Glucuronide [cytoplasm] + H+ [cytoplasm]

35. beta-glucuronidase reaction product export 4-Hydroxybenzyl Ketoprofen
   4-Hydroxybenzyl Ketoprofen [cytoplasm] => 4-Hydroxybenzyl Ketoprofen [extracellular]

36. Glucuronate transport in via proton symport 4-Hydroxy Levamisole Glucuronide
   4-Hydroxy Levamisole Glucuronide [extracellular] + H+ [extracellular] => 4-Hydroxy Levamisole Glucuronide [cytoplasm] + H+ [cytoplasm]

37. beta-glucuronidase reaction product export 4-Hydroxy Levamisole (M1)
   4-Hydroxy Levamisole (M1) [cytoplasm] => 4-Hydroxy Levamisole (M1) [extracellular]

38. Glucuronate transport in via proton symport 4-Hydroxymethamphetamine Glucuronide
   4-Hydroxymethamphetamine Glucuronide [extracellular] + H+ [extracellular] => 4-Hydroxymethamphetamine Glucuronide [cytoplasm] + H+ [cytoplasm]

39. beta-glucuronidase reaction product export 4-Hydroxymethamphetamine
   4-Hydroxymethamphetamine [cytoplasm] => 4-Hydroxymethamphetamine [extracellular]

40. Glucuronate transport in via proton symport 4-Hydroxypropranolol Glucuronide
   4-Hydroxypropranolol Glucuronide [extracellular] + H+ [extracellular] => 4-Hydroxypropranolol Glucuronide [cytoplasm] + H+ [cytoplasm]

41. beta-glucuronidase reaction product export 4-Hydroxypropanolol
   4-Hydroxypropanolol [cytoplasm] => 4-Hydroxypropanolol [extracellular]

42. Glucuronate transport in via proton symport 4-Hydroxy Triazolam Glucuronide
   4-Hydroxy Triazolam Glucuronide [extracellular] + H+ [extracellular] => 4-Hydroxy Triazolam Glucuronide [cytoplasm] + H+ [cytoplasm]

43. beta-glucuronidase reaction product export 4-Hydroxytriazolam
   4-Hydroxytriazolam [cytoplasm] => 4-Hydroxytriazolam [extracellular]

44. Glucuronate transport in via proton symport 4-Hydroxyvoriconazole Glucuronide
   4-Hydroxyvoriconazole Glucuronide [extracellular] + H+ [extracellular] => 4-Hydroxyvoriconazole Glucuronide [cytoplasm] + H+ [cytoplasm]

45. beta-glucuronidase reaction product export 4-Hydroxyvoriconazole
   4-Hydroxyvoriconazole [cytoplasm] => 4-Hydroxyvoriconazole [extracellular]

46. Glucuronate transport in via proton symport 5-hydroxy-fluvastatin-glucuronide
   5-hydroxy-fluvastatin-glucuronide [extracellular] + H+ [extracellular] => 5-hydroxy-fluvastatin-glucuronide [cytoplasm] + H+ [cytoplasm]

47. beta-glucuronidase reaction product export 5-hydroxy-fluvastatin
   5-hydroxy-fluvastatin [cytoplasm] => 5-hydroxy-fluvastatin [extracellular]

48. Glucuronate transport in via proton symport 5-Hydroxy-Sulfapyridine-O-Glucuronide
   5-Hydroxy-Sulfapyridine-O-Glucuronide [extracellular] + H+ [extracellular] => 5-Hydroxy-Sulfapyridine-O-Glucuronide [cytoplasm] + H+ [cytoplasm]

49. beta-glucuronidase reaction product export 5-Hydroxy-Sulfapyridine
   5-Hydroxy-Sulfapyridine [cytoplasm] => 5-Hydroxy-Sulfapyridine [extracellular]

50. Glucuronate transport in via proton symport 6-beta-OH-gliclazide-glucuronide
   6-beta-OH-gliclazide-glucuronide [extracellular] + H+ [extracellular] => 6-beta-OH-gliclazide-glucuronide [cytoplasm] + H+ [cytoplasm]

51. beta-glucuronidase reaction product export 6-beta-OH-gliclazide
   6-beta-OH-gliclazide [cytoplasm] => 6-beta-OH-gliclazide [extracellular]

52. Glucuronate transport in via proton symport 6-hydroxy-fluvastatin-glucuronide
   6-hydroxy-fluvastatin-glucuronide [extracellular] + H+ [extracellular] => 6-hydroxy-fluvastatin-glucuronide [cytoplasm] + H+ [cytoplasm]

53. beta-glucuronidase reaction product export 6-hydroxy-fluvastatin
   6-hydroxy-fluvastatin [cytoplasm] => 6-hydroxy-fluvastatin [extracellular]

54. Glucuronate transport in via proton symport (in),7-beta-OH-gliclazide-glucuronide
   7-beta-OH-gliclazide-glucuronide [extracellular] + H+ [extracellular] => 7-beta-OH-gliclazide-glucuronide [cytoplasm] + H+ [cytoplasm]

55. beta-glucuronidase reaction product export,7-beta-OH-gliclazide
   7-beta-OH-gliclazide [cytoplasm] => 7-beta-OH-gliclazide [extracellular]

56. Glucuronate transport in via proton symport 7-hydroxy-Efavirenz Glucuronide
   7-hydroxy-Efavirenz Glucuronide [extracellular] + H+ [extracellular] => 7-hydroxy-Efavirenz Glucuronide [cytoplasm] + H+ [cytoplasm]

57. beta-glucuronidase reaction product export 7-hydroxy-Efavirenz
   7-hydroxy-Efavirenz [cytoplasm] => 7-hydroxy-Efavirenz [extracellular]

58. Glucuronate transport in via proton symport 8 14-Dihydroxyefavirenz Glucuronide
   8,14-Dihydroxyefavirenz Glucuronide [extracellular] + H+ [extracellular] => 8,14-Dihydroxyefavirenz Glucuronide [cytoplasm] + H+ [cytoplasm]

59. beta-glucuronidase reaction product export 8 14-Dihydroxyefavirenz
   8,14-Dihydroxyefavirenz [cytoplasm] => 8,14-Dihydroxyefavirenz [extracellular]

60. Glucuronate transport in via proton symport 8-hydroxy-Efavirenz Glucuronide
   8-hydroxy-Efavirenz Glucuronide [extracellular] + H+ [extracellular] => 8-hydroxy-Efavirenz Glucuronide [cytoplasm] + H+ [cytoplasm]

61. beta-glucuronidase reaction product export 8-hydroxy-Efavirenz
   8-hydroxy-Efavirenz [cytoplasm] => 8-hydroxy-Efavirenz [extracellular]

62. Acetaldehyde Reversible Transport
   Acetaldehyde [extracellular] <=> Acetaldehyde [cytoplasm]

63. N-Acetyl-D-glucosamine transport via PEP:Pyr PTS, EC 2.7.1.69
   N-acetyl-D-glucosamine [extracellular] + Phosphoenolpyruvate [cytoplasm] => N-acetyl-D-glucosamine 6-phosphate(2-) [cytoplasm] + Pyruvate [cytoplasm]
   Genes: (LK7_RS06920 or LK7_RS06735) and LK7_RS08610 and unknown gene and (LK7_RS06920 or LK7_RS06735)

64. Glucuronate transport in via proton symport Acetaminophen glucuronide
   Acetaminophen glucuronide [extracellular] + H+ [extracellular] => Acetaminophen glucuronide [cytoplasm] + H+ [cytoplasm]

65. Glucuronate transport in via proton symport Acetaminophen Glucuronide
   Acetaminophen Glucuronide [extracellular] + H+ [extracellular] => Acetaminophen Glucuronide [cytoplasm] + H+ [cytoplasm]

66. beta-glucuronidase reaction product export Acetaminophen
   acetaminophen/ paracetamol [cytoplasm] => acetaminophen/ paracetamol [extracellular]

67. Glucuronate transport in via proton symport Acetyl 4-Aminobenzoylglycine Glucuronide
   Acetyl 4-Aminobenzoylglycine Glucuronide [extracellular] + H+ [extracellular] => Acetyl 4-Aminobenzoylglycine Glucuronide [cytoplasm] + H+ [cytoplasm]

68. beta-glucuronidase reaction product export Acetyl 4-Aminobenzoylglycine
   Acetyl 4-Aminobenzoylglycine [cytoplasm] => Acetyl 4-Aminobenzoylglycine [extracellular]

69. acetate transporter
   Acetate [extracellular] <=> Acetate [cytoplasm]

70. Adenosylcobalamin transport via ABC system
   Adenosylcobalamin [extracellular] + ATP [cytoplasm] + H2O [cytoplasm] => Adenosylcobalamin [cytoplasm] + ADP [cytoplasm] + H+ [cytoplasm] + phosphate [cytoplasm]
   Genes: 1334627.3.1682_58.peg

71. 2-oxoglutarate reversible transport via symport
   2-Oxoglutarate [extracellular] + H+ [extracellular] <=> 2-Oxoglutarate [cytoplasm] + H+ [cytoplasm]
   Genes: LK7_RS03065

72. L-alanyl-L-aspartate transport via ABC system
   L-alanyl-L-aspartate [extracellular] + ATP [cytoplasm] + H2O [cytoplasm] => ADP [cytoplasm] + L-alanyl-L-aspartate [cytoplasm] + H+ [cytoplasm] + phosphate [cytoplasm]
   Genes: LK7_RS04480 or LK7_RS04490 or LK7_RS04475 or LK7_RS04245 or LK7_RS06805 or LK7_RS04500

73. L-alanyl-L-glutamine transport via ABC system
   L-alanyl-L-glutamine [extracellular] + ATP [cytoplasm] + H2O [cytoplasm] => ADP [cytoplasm] + L-alanyl-L-glutamine [cytoplasm] + H+ [cytoplasm] + phosphate [cytoplasm]
   Genes: LK7_RS04480 or LK7_RS04490 or LK7_RS04475 or LK7_RS04245 or LK7_RS06805 or LK7_RS04500

74. L-alanyl-L-glutamate transport via ABC system
   L-alanyl-L-glutamate [extracellular] + ATP [cytoplasm] + H2O [cytoplasm] => ADP [cytoplasm] + L-alanyl-L-glutamate [cytoplasm] + H+ [cytoplasm] + phosphate [cytoplasm]
   Genes: LK7_RS04480 or LK7_RS04490 or LK7_RS04475 or LK7_RS06805 or LK7_RS04500 or LK7_RS04245

75. L-alanylglycine transport via ABC system
   L-alanylglycine [extracellular] + ATP [cytoplasm] + H2O [cytoplasm] => ADP [cytoplasm] + L-alanylglycine [cytoplasm] + H+ [cytoplasm] + phosphate [cytoplasm]
   Genes: LK7_RS04480 or LK7_RS04490 or LK7_RS04475 or LK7_RS06805 or LK7_RS04500 or LK7_RS04245

76. L-alanyl-L-histidine transport via ABC system
   L-alanyl-L-histidine [extracellular] + ATP [cytoplasm] + H2O [cytoplasm] => ADP [cytoplasm] + L-alanyl-L-histidine [cytoplasm] + H+ [cytoplasm] + phosphate [cytoplasm]
   Genes: LK7_RS04480 or LK7_RS04490 or LK7_RS04475 or LK7_RS04500 or LK7_RS06805 or LK7_RS04245

77. L-alanyl-L-leucine transport via ABC system
   L-alanyl-L-leucine [extracellular] + ATP [cytoplasm] + H2O [cytoplasm] => ADP [cytoplasm] + L-alanyl-L-leucine [cytoplasm] + H+ [cytoplasm] + phosphate [cytoplasm]
   Genes: LK7_RS04480 or LK7_RS04490 or LK7_RS04475 or LK7_RS06805 or LK7_RS04500 or LK7_RS04245

78. Transport of Alanine via Pat4
   L-alanine [extracellular] <=> L-alanine [cytoplasm]
   Genes: 1334627.3.150.peg

79. L-alanyl-L-threonine transport via ABC system
   L-alanyl-L-threonine [extracellular] + ATP [cytoplasm] + H2O [cytoplasm] => ADP [cytoplasm] + L-alanyl-L-threonine [cytoplasm] + H+ [cytoplasm] + phosphate [cytoplasm]
   Genes: LK7_RS04480 or LK7_RS04490 or LK7_RS04475 or LK7_RS04500 or LK7_RS06805 or LK7_RS04245

80. L-alanine transport in via proton symport
   L-alanine [extracellular] + H+ [extracellular] => L-alanine [cytoplasm] + H+ [cytoplasm]

81. Glucuronate transport in via proton symport 4-Hydroxyalprazolam Glucuronide
   4-Hydroxyalprazolam Glucuronide [extracellular] + H+ [extracellular] => 4-Hydroxyalprazolam Glucuronide [cytoplasm] + H+ [cytoplasm]

82. beta-glucuronidase reaction product export 4-Hydroxyalprazolam
   4-Hydroxyalprazolam [cytoplasm] => 4-Hydroxyalprazolam [extracellular]

83. Glucuronate transport in via proton symport Alpha-Hydroxyalprazolam Glucuronide
   Alpha-Hydroxyalprazolam Glucuronide [extracellular] + H+ [extracellular] => Alpha-Hydroxyalprazolam Glucuronide [cytoplasm] + H+ [cytoplasm]

84. beta-glucuronidase reaction product export Alpha-Hydroxyalprazolam
   Alpha-Hydroxyalprazolam [cytoplasm] => Alpha-Hydroxyalprazolam [extracellular]

85. Glucuronate transport in via proton symport Desmethylalfentanil Glucuronide (AM14 Glucuronide)
   Desmethylalfentanil Glucuronide (AM14 Glucuronide) [extracellular] + H+ [extracellular] => Desmethylalfentanil Glucuronide (AM14 Glucuronide) [cytoplasm] + H+ [cytoplasm]

86. beta-glucuronidase reaction product export Desmethylalfentanil (AM14)
   Desmethylalfentanil (AM14) [cytoplasm] => Desmethylalfentanil (AM14) [extracellular]

87. beta-glucuronidase reaction product export AM1c (cyclosporine)
   AM1c (cyclosporine) [cytoplasm] => AM1c (cyclosporine) [extracellular]

88. Glucuronate transport in via proton symport AM1c-glucuronide (cyclosporine)
   AM1c-glucuronide (cyclosporine) [extracellular] + H+ [extracellular] => AM1c-glucuronide (cyclosporine) [cytoplasm] + H+ [cytoplasm]

89. Glucuronate transport in via proton symport N-(4-Hydroxyphenyl)Propanamide Glucuronide (AM5 Glucuronide)
   N-(4-Hydroxyphenyl)Propanamide Glucuronide (AM5 Glucuronide) [extracellular] + H+ [extracellular] => N-(4-Hydroxyphenyl)Propanamide Glucuronide (AM5 Glucuronide) [cytoplasm] + H+ [cytoplasm]

90. beta-glucuronidase reaction product export N-(4-Hydroxyphenyl)Propanamide (AM5)
   N-(4-Hydroxyphenyl)Propanamide (AM5) [cytoplasm] => N-(4-Hydroxyphenyl)Propanamide (AM5) [extracellular]

91. Glucuronate transport in via proton symport Desmethylnoralfentanil Glucuronide (AM6 Glucuronide)
   Desmethylnoralfentanil Glucuronide (AM6 Glucuronide) [extracellular] + H+ [extracellular] => Desmethylnoralfentanil Glucuronide (AM6 Glucuronide) [cytoplasm] + H+ [cytoplasm]

92. beta-glucuronidase reaction product export Desmethylnoralfentanil (AM6)
   Desmethylnoralfentanil (AM6) [cytoplasm] => Desmethylnoralfentanil (AM6) [extracellular]

93. Glucuronate transport in via proton symport Carboxylamiodarone Glucuronide (M19)
   Carboxylamiodarone Glucuronide (M19) [extracellular] + H+ [extracellular] => Carboxylamiodarone Glucuronide (M19) [cytoplasm] + H+ [cytoplasm]

94. beta-glucuronidase reaction product export Carboxylamiodarone (M12)
   Carboxylamiodarone (M12) [cytoplasm] => Carboxylamiodarone (M12) [extracellular]

95. Glucuronate transport in via proton symport Amiodarone Glucuronide (M16)
   Amiodarone Glucuronide (M16) [extracellular] + H+ [extracellular] => Amiodarone Glucuronide (M16) [cytoplasm] + H+ [cytoplasm]

96. beta-glucuronidase reaction product export Amiodarone
   Amiodarone [cytoplasm] => Amiodarone [extracellular]

97. Glucuronate transport in via proton symport Amantadine M6 Glucuronide
   Amantadine M6 Glucuronide [extracellular] + H+ [extracellular] => Amantadine M6 Glucuronide [cytoplasm] + H+ [cytoplasm]

98. beta-glucuronidase reaction product export Oxidation Product Of M3 M6
   Oxidation Product Of M3 M6 [cytoplasm] => Oxidation Product Of M3 M6 [extracellular]

99. Glucuronate transport in via proton symport 4-Aminobenzoylglycine Glucuronide
   4-Aminobenzoylglycine Glucuronide [extracellular] + H+ [extracellular] => 4-Aminobenzoylglycine Glucuronide [cytoplasm] + H+ [cytoplasm]

100. beta-glucuronidase reaction product export 4-Aminobenzoylglycine
   4-Aminobenzoylglycine [cytoplasm] => 4-Aminobenzoylglycine [extracellular]

101. arbutin transport via PEP:Pyr PTS
   Arbutin [extracellular] + Phosphoenolpyruvate [cytoplasm] => Arbutin 6-phosphate [cytoplasm] + Pyruvate [cytoplasm]
   Genes: (LK7_RS07255 or LK7_RS06825) and LK7_RS08610 and (LK7_RS07255 or LK7_RS06825) and unknown gene and (LK7_RS06825 or LK7_RS07255)

102. L-arabinose transport via ABC system, EC 3.6.3.17
   L-arabinose [extracellular] + ATP [cytoplasm] + H2O [cytoplasm] => ADP [cytoplasm] + L-arabinose [cytoplasm] + H+ [cytoplasm] + phosphate [cytoplasm]
   Genes: LK7_RS01660

103. L arginine transport in via proton symport
   L-arginine [extracellular] + H+ [extracellular] => L-arginine [cytoplasm] + H+ [cytoplasm]

104. Y+Lat2 Utilized Transport
   L-arginine [extracellular] + Ornithine [cytoplasm] <=> L-arginine [cytoplasm] + Ornithine [extracellular]
   Genes: 1334627.3.448.peg

105. L-asparagine reversible transport via proton symport
   L-asparagine [extracellular] + H+ [extracellular] <=> L-asparagine [cytoplasm] + H+ [cytoplasm]

106. L-aspartate reversible transport via proton symport
   L-aspartate [extracellular] + H+ [extracellular] <=> L-aspartate [cytoplasm] + H+ [cytoplasm]

107. beta-glucuronidase reaction product export atorvastatin-acid
   atorvastatin-acid [cytoplasm] => atorvastatin-acid [extracellular]

108. Glucuronate transport in via proton symport atorvastatin-acyl-glucuronide / G2
   atorvastatin-acyl-glucuronide / G2 [extracellular] + H+ [extracellular] => atorvastatin-acyl-glucuronide / G2 [cytoplasm] + H+ [cytoplasm]

109. Glucuronate transport in via proton symport atorvastatin-ether-glucuronide -G1
   atorvastatin-ether-glucuronide -G1 [extracellular] + H+ [extracellular] => atorvastatin-ether-glucuronide -G1 [cytoplasm] + H+ [cytoplasm]

110. Glucuronate transport in via proton symport atorvastatin-lactone-ether-glucuronide / G3
   atorvastatin-lactone-ether-glucuronide / G3 [extracellular] + H+ [extracellular] => atorvastatin-lactone-ether-glucuronide / G3 [cytoplasm] + H+ [cytoplasm]

111. beta-glucuronidase reaction product export atorvastatin-lactone
   atorvastatin-lactone [cytoplasm] => atorvastatin-lactone [extracellular]

112. Glucuronate transport in via proton symport Bis-(P-Hydroxy-Phenyl)-Pyridyl-2-Methane Glucuronide
   Bis-(P-Hydroxy-Phenyl)-Pyridyl-2-Methane Glucuronide [extracellular] + H+ [extracellular] => Bis-(P-Hydroxy-Phenyl)-Pyridyl-2-Methane Glucuronide [cytoplasm] + H+ [cytoplasm]

113. beta-glucuronidase reaction product export (Bis-(P-Hydroxyphenyl)-Pyridyl-2-Methane
   (Bis-(P-Hydroxyphenyl)-Pyridyl-2-Methane [cytoplasm] => (Bis-(P-Hydroxyphenyl)-Pyridyl-2-Methane [extracellular]

114. beta-glucuronidase reaction product export BILR 355
   BILR 355 [cytoplasm] => BILR 355 [extracellular]

115. Glucuronate transport in via proton symport BILR M10
   BILR M10 [extracellular] + H+ [extracellular] => BILR M10 [cytoplasm] + H+ [cytoplasm]

116. Glucuronate transport in via proton symport BILR M12
   BILR M12 [extracellular] + H+ [extracellular] => BILR M12 [cytoplasm] + H+ [cytoplasm]

117. beta-glucuronidase reaction product export BILR M14
   BILR M14 [cytoplasm] => BILR M14 [extracellular]

118. Glucuronate transport in via proton symport BILR M15
   BILR M15 [extracellular] + H+ [extracellular] => BILR M15 [cytoplasm] + H+ [cytoplasm]

119. Glucuronate transport in via proton symport BILR M16
   BILR M16 [extracellular] + H+ [extracellular] => BILR M16 [cytoplasm] + H+ [cytoplasm]

120. beta-glucuronidase reaction product export BILR M7
   BILR M7 [cytoplasm] => BILR M7 [extracellular]

121. Glucuronate transport in via proton symport Bosentan Glucuronide
   Bosentan Glucuronide [extracellular] + H+ [extracellular] => Bosentan Glucuronide [cytoplasm] + H+ [cytoplasm]

122. beta-glucuronidase reaction product export Bosentan
   Bosentan [cytoplasm] => Bosentan [extracellular]

123. Glucuronate transport in via proton symport Benzoic Acid Glucuronide
   Benzoic Acid Glucuronide [extracellular] + H+ [extracellular] => Benzoic Acid Glucuronide [cytoplasm] + H+ [cytoplasm]

124. beta-glucuronidase reaction product export Benzoate
   benzoate [cytoplasm] => benzoate [extracellular]

125. Glucuronate transport in via proton symport (in),S-carboxy ibuprofen glucuronide
   S-carboxy ibuprofen glucuronide [extracellular] + H+ [extracellular] => S-carboxy ibuprofen glucuronide [cytoplasm] + H+ [cytoplasm]

126. beta-glucuronidase reaction product export,S-carboxy ibuprofen
   S-carboxy ibuprofen [cytoplasm] => S-carboxy ibuprofen [extracellular]

127. Calcium transport via proton antiport, irreversible
   calcium(2+) [extracellular] + H+ [cytoplasm] => calcium(2+) [cytoplasm] + H+ [extracellular]

128. Glucuronate transport in via proton symport Carbamazepine Glucuronide
   Carbamazepine Glucuronide [extracellular] + H+ [extracellular] => Carbamazepine Glucuronide [cytoplasm] + H+ [cytoplasm]

129. beta-glucuronidase reaction product export Carbamazepine
   Carbamazepine [cytoplasm] => Carbamazepine [extracellular]

130. cadmium transport out via ABC system, EC 3.6.3.3, 3.6.3.46
   ATP [cytoplasm] + Cadmium [cytoplasm] + H2O [cytoplasm] => ADP [cytoplasm] + Cadmium [extracellular] + H+ [cytoplasm] + phosphate [cytoplasm]
   Genes: LK7_RS05740 or LK7_RS00435 or LK7_RS00100

131. cadmium transport out via antiport, reversible
   Cadmium [cytoplasm] + H+ [extracellular] + potassium [extracellular] <=> Cadmium [extracellular] + H+ [cytoplasm] + potassium [cytoplasm]
   Genes: LK7_RS02190

132. potassium transport via uniport reversible (facilitated diffusion)
   potassium [extracellular] <=> potassium [cytoplasm]

133. Zinc transport out via antiport
   H+ [extracellular] + potassium [extracellular] + Zinc [cytoplasm] <=> H+ [cytoplasm] + potassium [cytoplasm] + Zinc [extracellular]
   Genes: LK7_RS02190

134. zinc transport via ABC system, EC 3.6.3.5
   ATP [cytoplasm] + H2O [cytoplasm] + Zinc [extracellular] => ADP [cytoplasm] + H+ [cytoplasm] + phosphate [cytoplasm] + Zinc [cytoplasm]
   Genes: LK7_RS07080 and LK7_RS07085 and (LK7_RS08200 or LK7_RS07090)

135. Glucuronate transport in via proton symport CD6168 Glucuronide
   CD6168 Glucuronide [extracellular] + H+ [extracellular] => CD6168 Glucuronide [cytoplasm] + H+ [cytoplasm]

136. beta-glucuronidase reaction product export CD6168
   CD6168 [cytoplasm] => CD6168 [extracellular]

137. cellobiose transport via PEPPyr PTS
   cellobiose [extracellular] + Phosphoenolpyruvate [cytoplasm] => 6-Phospho-beta-D-glucosyl-(1,4)-D-glucose [cytoplasm] + Pyruvate [cytoplasm]
   Genes: (LK7_RS01530 and (LK7_RS08935 or LK7_RS01505 or LK7_RS00250 or LK7_RS03480 or LK7_RS00020 or LK7_RS01545 or LK7_RS06855)) or LK7_RS01540 or LK7_RS06310

138. L-cysteinylglycine transport via ABC system
   ATP [cytoplasm] + L-cysteinylglycine [extracellular] + H2O [cytoplasm] => ADP [cytoplasm] + L-cysteinylglycine [cytoplasm] + H+ [cytoplasm] + phosphate [cytoplasm]
   Genes: LK7_RS04480 or LK7_RS04490 or LK7_RS04475 or LK7_RS04500 or LK7_RS06805 or LK7_RS04245

139. Glucuronate transport in via proton symport Chloramphenicol 3-Glucuronide
   Chloramphenicol 3-Glucuronide [extracellular] + H+ [extracellular] => Chloramphenicol 3-Glucuronide [cytoplasm] + H+ [cytoplasm]

140. Glucuronate transport in via proton symport Carboxycelecoxib Glucuronide
   Carboxycelecoxib Glucuronide [extracellular] + H+ [extracellular] => Carboxycelecoxib Glucuronide [cytoplasm] + H+ [cytoplasm]

141. beta-glucuronidase reaction product export Carboxycelecoxib
   Carboxycelecoxib [cytoplasm] => Carboxycelecoxib [extracellular]

142. Glucuronate transport in via proton symport Celecoxib Glucuronide
   Celecoxib Glucuronide [extracellular] + H+ [extracellular] => Celecoxib Glucuronide [cytoplasm] + H+ [cytoplasm]

143. beta-glucuronidase reaction product export Celecoxib
   Celecoxib [cytoplasm] => Celecoxib [extracellular]

144. beta-glucuronidase reaction product export Clopidogrel Carboxylic Acid
   Clopidogrel Carboxylic Acid [cytoplasm] => Clopidogrel Carboxylic Acid [extracellular]

145. Glucuronate transport in via proton symport Clopidogrel Acyl-Beta-D-Glucuronide
   Clopidogrel Acyl-Beta-D-Glucuronide [extracellular] + H+ [extracellular] => Clopidogrel Acyl-Beta-D-Glucuronide [cytoplasm] + H+ [cytoplasm]

146. CO2 Transporter via Diffusion
   CO2 [extracellular] <=> CO2 [cytoplasm]

147. cobalt transport in/out via permease (no H+)
   Co2+ [cytoplasm] <=> Co2+ [extracellular]
   Genes: LK7_RS00715 or LK7_RS00600

148. beta-glucuronidase reaction product export cerivastatin-M1
   cerivastatin-M1 [cytoplasm] => cerivastatin-M1 [extracellular]

149. beta-glucuronidase reaction product export cerivastatin-M23
   cerivastatin-M23 [cytoplasm] => cerivastatin-M23 [extracellular]

150. Glucuronate transport in via proton symport cerivastatin-M1-glucuronide
   cerivastatin-M1-glucuronide [extracellular] + H+ [extracellular] => cerivastatin-M1-glucuronide [cytoplasm] + H+ [cytoplasm]

151. Glucuronate transport in via proton symport cerivastatin-M23-glucuronide
   cerivastatin-M23-glucuronide [extracellular] + H+ [extracellular] => cerivastatin-M23-glucuronide [cytoplasm] + H+ [cytoplasm]

152. L-cysteine reversible transport via proton symport
   L-cysteine [extracellular] + H+ [extracellular] <=> L-cysteine [cytoplasm] + H+ [cytoplasm]

153. Glucuronate transport in via proton symport Deaminated Amiodarone Glucuronide (M14)
   Deaminated Amiodarone Glucuronide (M14) [extracellular] + H+ [extracellular] => Deaminated Amiodarone Glucuronide (M14) [cytoplasm] + H+ [cytoplasm]

154. beta-glucuronidase reaction product export Deaminated Amiodarone (M5)
   Deaminated Amiodarone (M5) [cytoplasm] => Deaminated Amiodarone (M5) [extracellular]

155. D-Alanine Transport via Proton Symport
   D-alanine [extracellular] + H+ [extracellular] <=> D-alanine [cytoplasm] + H+ [cytoplasm]
   Genes: LK7_RS09520 or LK7_RS01065 or (unknown gene and (LK7_RS09520 or LK7_RS01065))